AGORA2 Escherichia coli BCE030 MS 09: Heme synthesis
Organism: Escherichia coli BCE030 MS 09
9 reactions and 11 genes.

- Fe2+ + Protoporphyrin → 2 H+ + Protoheme in the cytosol. Ferrochelatase, Cytosol, encoded by ECBCE030MS09_RS21630.
- Farnesyl diphosphate + H2O + Protoheme → Heme O + Diphosphate in the cytosol. Heme O synthase (EC 2.5.1.-), encoded by ECBCE030MS09_RS21860.
- L-Glutamate 1-semialdehyde ⇌ 5-Amino-4-oxopentanoate in the cytosol. glutamate-1-semialdehyde aminotransferase (EC 5.4.3.8), encoded by ECBCE030MS09_RS23110.
- 2 5-Amino-4-oxopentanoate → 2 H2O + H+ + Porphobilinogen in the cytosol. Porphobilinogen Synthase (EC 4.2.1.24), encoded by ECBCE030MS09_RS22140.
- H2O + 4 Porphobilinogen → Hydroxymethylbilane + 4 Ammonium in the cytosol. Hydroxymethylbilane Synthase (EC 2.5.1.61, 4.3.1.8), encoded by ECBCE030MS09_RS04795.
- Hydroxymethylbilane → H2O + Uroporphyrinogen III in the cytosol. Uroporphyrinogen-Iii Synthase (EC 4.2.1.75), encoded by (WP_000026049.1 or ECBCE030MS09_RS04800) or (ECBCE030MS09_RS22295 or WP_001275859.1).
- 4 H+ + Uroporphyrinogen III → 4 CO2 + Coproporphyrinogen III in the cytosol. Uroporphyrinogen Decarboxylase (Uroporphyrinogen Iii) (EC 4.1.1.37), encoded by ECBCE030MS09_RS03915.
- Coproporphyrinogen III + 2 H+ + O2 → 2 CO2 + 2 H2O + Protoporphyrinogen IX in the cytosol. Coproporphyrinogen Oxidase (O2 Required) (EC 1.3.3.3), encoded by ECBCE030MS09_RS0125375.
- UroporphyrinogenI + 4 H+ → 4 CO2 + Coproporphyrinogen I in the cytosol. uroporphyrinogen decarboxylase (uroporphyrinogen I) (EC 4.1.1.37), encoded by ECBCE030MS09_RS03915.

Genes: ECBCE030MS09_RS0125375, ECBCE030MS09_RS21630, ECBCE030MS09_RS23110, ECBCE030MS09_RS21860, ECBCE030MS09_RS04795, ECBCE030MS09_RS22140, WP_000026049.1, ECBCE030MS09_RS04800, ECBCE030MS09_RS22295, WP_001275859.1, ECBCE030MS09_RS03915